EMBL GEMs Streptomyces albus DSM 41398: Methylglyoxal Metabolism
Organism: Streptomyces albus DSM 41398
5 reactions and 10 genes.
The model file names no subsystems; reactions are grouped by the subsystem or pathway that their identifiers have in BiGG, VMH, KEGG or MetaCyc, so a group may be only a fragment of its pathway.

1. Lacaldehyde reductase (R-propane-1,2-diol forming), EC 1.1.1.77
   H+ + D-Lactaldehyde + Nicotinamide adenine dinucleotide - reduced <=> (R)-Propane-1,2-diol + Nicotinamide adenine dinucleotide  (cytosol)
   Genes: WP_052482413.1

2. Methylglyoxal synthase, EC 4.2.3.3
   Dihydroxyacetone phosphate => Methylglyoxal + Phosphate  (cytosol)
   Genes: WP_040255023.1 (can also be spontaneous)

3. Aldose reductase (methylglyoxal), EC 1.1.1.-
   H+ + Methylglyoxal + Nicotinamide adenine dinucleotide phosphate - reduced => Acetol + Nicotinamide adenine dinucleotide phosphate  (cytosol)
   Genes: WP_040245953.1 or WP_040247069.1 or WP_040253136.1 or WP_040255341.1 or WP_052482984.1

4. Lactoylglutathione lyase, EC 4.4.1.5
   Reduced glutathione + Methylglyoxal => (R)-S-Lactoylglutathione  (cytosol)
   Genes: WP_040255756.1

5. Hydroxyacylglutathione hydrolase, EC 3.1.2.6
   H2O + (R)-S-Lactoylglutathione => Reduced glutathione + H+ + D-Lactate  (cytosol)
   Genes: WP_040250182.1 or WP_040255084.1